Butanoate metabolism in Yersinia pestis (strain D182038)
Subsystem of Path2Models BMID000000141263, a genome-scale metabolic model of Yersinia pestis (strain D182038). It holds 17 reactions and 27 genes.
The model assigns no subsystems; reactions are grouped by the KEGG pathway of their KEGG reaction, so a group may be only a fragment of its pathway. Arrows are two-way because the pipeline did not curate directions.

1. Butanoyl-CoA:oxygen 2-oxidoreductase, EC 1.3.3.6, 1.3.8.1, 1.3.8.7, 1.3.99.-, 1.3.99.2, 1.3.99.3
   H(+) + crotonoyl-CoA(4-) + FADH2 <=> H(+) + butanoyl-CoA + FAD  (intracellular)
   Genes: YPD8_2832
   KEGG R01175

2. butanal:NAD+ oxidoreductase (CoA-acylating), EC 1.2.1.10, 1.2.1.57
   H(+) + NADH(2-) + butanoyl-CoA <=> butanal + CoA + NAD(+)  (intracellular)
   Genes: YPD8_1632
   KEGG R01172

3. (S)-3-Hydroxybutanoyl-CoA:NAD+ oxidoreductase, EC 1.1.1.157, 1.1.1.211, 1.1.1.35
   H(+) + NADH(2-) + acetoacetyl-CoA(4-) <=> (S)-3-hydroxybutanoyl-CoA(4-) + NAD(+)  (intracellular)
   Genes: YPD8_2537 or YPD8_3316
   KEGG R01975

4. (S)-3-Hydroxybutanoyl-CoA hydro-lyase, EC 4.2.1.-, 4.2.1.116, 4.2.1.17, 4.2.1.55
   H2O + crotonoyl-CoA(4-) <=> (S)-3-hydroxybutanoyl-CoA(4-)  (intracellular)
   Genes: YPD8_2537 or YPD8_3316
   KEGG R03026

5. (S)-3-Hydroxybutanoyl-CoA 3-epimerase, EC 5.1.2.3
   (R)-3-hydroxybutanoyl-CoA(4-) <=> (S)-3-hydroxybutanoyl-CoA(4-)  (intracellular)
   Genes: YPD8_2537 or YPD8_3316
   KEGG R03276

6. (S)-3-Hydroxybutanoyl-CoA:NADP+ oxidoreductase, EC 1.1.1.157, 1.1.1.35
   H(+) + acetoacetyl-CoA(4-) + NADPH <=> (S)-3-hydroxybutanoyl-CoA(4-) + NADP(+)  (intracellular)
   Genes: YPD8_2537 or YPD8_3316
   KEGG R01976

7. Succinate-semialdehyde:NADP+ oxidoreductase, EC 1.2.1.16, 1.2.1.79
   2 H(+) + succinate(2-) + NADPH <=> 4-oxobutanoate + H2O + NADP(+)  (intracellular)
   Genes: YPD8_1005 or YPD8_3167
   KEGG R00714

8. Succinate-semialdehyde:NAD+ oxidoreductase, EC 1.2.1.16, 1.2.1.24
   2 H(+) + NADH(2-) + succinate(2-) <=> 4-oxobutanoate + H2O + NAD(+)  (intracellular)
   Genes: YPD8_1005 or YPD8_3167
   KEGG R00713

9. (R)-Malate:NAD+ oxidoreductase (decarboxylating), EC 1.1.1.83
   (R)-malate(2-) + NAD(+) <=> NADH(2-) + CO(2) + pyruvate  (intracellular)
   Genes: YPD8_2206
   KEGG R00215

10. pyruvate:pyruvate acetaldehydetransferase (decarboxylating), EC 2.2.1.6, 4.1.3.18
   H(+) + 2 pyruvate <=> CO(2) + 2-acetyllactate  (intracellular)
   Genes: YPD8_0472 or YPD8_0473 or YPD8_1399 or YPD8_1400 or YPD8_3437
   KEGG R00006, R00226

11. pyruvate:ferredoxin 2-oxidoreductase (CoA-acetylating), EC 1.2.7.-, 1.2.7.1
   H(+) + CO(2) + reduced ferredoxin + acetyl-CoA(4-) <=> CoA + oxidized ferredoxin + pyruvate  (intracellular)
   Genes: YPD8_0919 or YPD8_3001 or YPD8_3002 or YPD8_3003 or YPD8_3453 or YPD8_1434
   KEGG R01196

12. Acetyl-CoA:formate C-acetyltransferase, EC 1.97.1.4, 2.3.1.54
   CoA + pyruvate <=> acetyl-CoA(4-) + formate  (intracellular)
   Genes: YPD8_0919 or YPD8_3001 or YPD8_3002 or YPD8_3003 or YPD8_3453
   KEGG R00212

13. acetyl-CoA:acetoacetyl-CoA C-acetyltransferase (thioester-hydrolysing, carboxymethyl-forming), EC 2.3.3.10, 4.1.3.5
   H(+) + CoA + (3S)-3-hydroxy-3-methylglutaryl-CoA(5-) <=> acetoacetyl-CoA(4-) + H2O + acetyl-CoA(4-)  (intracellular)
   Genes: YPD8_1280
   KEGG R01978

14. 4-aminobutyrate transaminase (pyruvate dependent), EC 2.6.1.-, 2.6.1.96
   4-oxobutanoate + L-alanine zwitterion <=> 4-aminobutanoate + pyruvate  (intracellular)
   Genes: YPD8_2457
   KEGG R10178

15. 4-aminobutanoate:2-oxoglutarate aminotransferase, EC 2.6.1.19
   4-oxobutanoate + L-glutamate <=> 4-aminobutanoate + 2-oxoglutarate  (intracellular)
   Genes: YPD8_2457
   KEGG R01648

16. Butanoyl-CoA:(acceptor) 2,3-oxidoreductase, EC 1.3.1.44, 1.3.8.1, 1.3.99.2
   H(+) + NADH(2-) + crotonoyl-CoA(4-) <=> butanoyl-CoA + NAD(+)  (intracellular)
   Genes: YPD8_2832
   KEGG R01171

17. Succinate:ubiquinone oxidoreductase, EC 1.3.5.1
   succinate(2-) + Ubiquinone <=> Ubiquinol + fumarate(2-)  (intracellular)
   Genes: YPD8_0311 or YPD8_0312 or YPD8_0313 or YPD8_0314 or YPD8_1162 or YPD8_1164 or YPD8_1165
   KEGG R02164

Genes: YPD8_2832, YPD8_2537, YPD8_3316, YPD8_1005, YPD8_3167, YPD8_2457, YPD8_1280, YPD8_0472, YPD8_0473, YPD8_1399, YPD8_1400, YPD8_3437, YPD8_0919, YPD8_3001, YPD8_3002, YPD8_3003, YPD8_3453, YPD8_1632, YPD8_2206, YPD8_1434, YPD8_0311, YPD8_0312, YPD8_0313, YPD8_0314, YPD8_1162, YPD8_1164, YPD8_1165